EMBL GEMs Kallipyga massiliensis ph2: Transport
Organism: Kallipyga massiliensis ph2
60 reactions and 46 genes.
The model file names no subsystems; reactions are grouped by the subsystem or pathway that their identifiers have in BiGG, VMH, KEGG or MetaCyc, so a group may be only a fragment of its pathway.

- H+ [extracellular space] + 2-Phosphoglycolate [extracellular space] <=> 2-Phosphoglycolate [cytosol] + H+ [cytosol]. 2 Phosphoglycolate transport inout via proton symport, no gene assigned.
- 5-Methylthio-D-ribose [extracellular space] + H+ [extracellular space] <=> 5-Methylthio-D-ribose [cytosol] + H+ [cytosol]. 5 Methylthio D ribose transport inout via proton symport, no gene assigned.
- 4-Aminobenzoate [extracellular space] <=> 4-Aminobenzoate [cytosol]. 4 aminobenzoate extracellular to cytosol, no gene assigned.
- ATP [cytosol] + Cadmium [cytosol] + H2O [cytosol] => ADP [cytosol] + H+ [cytosol] + Phosphate [cytosol] + Cadmium [extracellular space]. Cadmium transport out via ABC system (EC 3.6.3.46), encoded by WP_019134631.1.
- Cadmium [cytosol] + H+ [extracellular space] + Potassium [extracellular space] => H+ [cytosol] + Potassium [cytosol] + Cadmium [extracellular space]. Cadminum transport out via antiport, encoded by WP_081585203.1.
- ATP [cytosol] + H2O [cytosol] + Cellulose (n=6 repeating units) [extracellular space] => ADP [cytosol] + H+ [cytosol] + Phosphate [cytosol] + Cellulose (n=6 repeating units) [cytosol]. Oligo-cellulose (6) transport via ABC system, no gene assigned.
- Citrate [extracellular space] + H+ [extracellular space] + Mn2+ [extracellular space] => Citrate [cytosol] + H+ [cytosol] + Mn2+ [cytosol]. Citrate transport in via Mn complex, no gene assigned.
- H+ [cytosol] + 2 Chloride [extracellular space] <=> 2 Chloride [cytosol] + H+ [extracellular space]. Chloride transport via proton antiport (2:1) (periplasm), no gene assigned.
- Coenzyme A [extracellular space] <=> Coenzyme A [cytosol]. COAt, no gene assigned.
- Cytosine [extracellular space] + H+ [extracellular space] => Cytosine [cytosol] + H+ [cytosol]. Cytosine transport in via proton symport, no gene assigned.
- ATP [cytosol] + Cu2+ [cytosol] + H2O [cytosol] => ADP [cytosol] + H+ [cytosol] + Phosphate [cytosol] + Cu2+ [extracellular space]. Copper export via ATPase (EC 3.6.3.4), encoded by WP_019134549.1.
- Cytidine [extracellular space] + H+ [extracellular space] => Cytidine [cytosol] + H+ [cytosol]. Cytidine transport in via proton symport, no gene assigned.
- D-Alanine [extracellular space] + H+ [extracellular space] <=> D-Alanine [cytosol] + H+ [cytosol]. D-alanine transport via proton symport, encoded by WP_019134624.1 or WP_034579091.1.
- Dodecanoate (n-C12:0) [periplasm] + H+ [periplasm] => Dodecanoate (n-C12:0) [cytosol] + H+ [cytosol]. Dodecanoate transport via proton symport, no gene assigned.
- H+ [extracellular space] + Dextrin [extracellular space] => H+ [cytosol] + Dextrin [cytosol]. Dextrin transport in via proton symport, no gene assigned.
- Dihydroxyacetone [extracellular space] <=> Dihydroxyacetone [cytosol]. Dihydroxyacetone transport via facilitated diffusion, no gene assigned.
- H+ [extracellular space] + D-Serine [extracellular space] <=> H+ [cytosol] + D-Serine [cytosol]. D-serine transport via proton symport, encoded by WP_034579091.1.
- DTMP [extracellular space] + H+ [extracellular space] <=> DTMP [cytosol] + H+ [cytosol]. DTMP transport inout via proton symport, no gene assigned.
- ATP [cytosol] + H2O [cytosol] + Fe2+ [extracellular space] => ADP [cytosol] + Fe2+ [cytosol] + H+ [cytosol] + Phosphate [cytosol]. Iron (II) transport via ABC system, encoded by WP_019133297.1 or WP_019134167.1 or (WP_019133297.1 and WP_019133298.1).
- Phosphoenolpyruvate [cytosol] + D-Fructose [extracellular space] => D-Fructose 1-phosphate [cytosol] + Pyruvate [cytosol]. D-fructose transport via PEP:Pyr PTS, encoded by WP_019134051.1 or (WP_019134051.1 and WP_019134487.1 and WP_019134488.1).
- ATP [cytosol] + H2O [cytosol] + D-Galactose [extracellular space] => ADP [cytosol] + D-Galactose [cytosol] + H+ [cytosol] + Phosphate [cytosol]. D-galactose transport via ABC system (EC 3.6.3.17), encoded by WP_019134045.1 and WP_019134046.1 and WP_019134047.1.
- H+ [extracellular space] + D Galactarate [extracellular space] => H+ [cytosol] + D Galactarate [cytosol]. Galactarate transport in via proton symport, no gene assigned.
- Phosphoenolpyruvate [cytosol] + Galactitol [extracellular space] => Galactitol 1-phosphate [cytosol] + Pyruvate [cytosol]. Galactitol transport via PEP:Pyr PTS, no gene assigned.
- D-Gluconate [extracellular space] + H+ [extracellular space] <=> D-Gluconate [cytosol] + H+ [cytosol]. D-gluconate transport via proton symport, reversible, no gene assigned.
- ATP [cytosol] + H2O [cytosol] + L-Glutamate [extracellular space] => ADP [cytosol] + L-Glutamate [cytosol] + H+ [cytosol] + Phosphate [cytosol]. L-glutamate transport via ABC system (EC 3.6.3.21), encoded by WP_019133398.1 and WP_019134727.1.
- L-Glutamate [extracellular space] + H+ [extracellular space] <=> L-Glutamate [cytosol] + H+ [cytosol]. L glutamate transport via proton symport  reversible, encoded by WP_019133424.1 or WP_019134763.1 or WP_034579687.1.
- ATP [cytosol] + H2O [cytosol] + Beta-1,3/1,4-glucan (Barley, n=6, Glc beta1->3,4 Glc) [extracellular space] => ADP [cytosol] + H+ [cytosol] + Phosphate [cytosol] + Beta-1,3/1,4-glucan (Barley, n=6, Glc beta1->3,4 Glc) [cytosol]. Glucan transport via ATP transporter, no gene assigned.
- ATP [cytosol] + H2O [cytosol] + Beta-1,3/1,4-glucan (Barley, n=4, Glc beta1->3,4 Glc) [extracellular space] => ADP [cytosol] + H+ [cytosol] + Phosphate [cytosol] + Beta-1,3/1,4-glucan (Barley, n=4, Glc beta1->3,4 Glc) [cytosol]. Glucan transport via ATP transporter, no gene assigned.
- L-Glutamate [extracellular space] + Sodium [extracellular space] => L-Glutamate [cytosol] + Sodium [cytosol]. Na+/glutamate symport, encoded by WP_034579687.1.
- Glycerol [extracellular space] => Glycerol [cytosol]. Glycerol transport via uniport (facilitated diffusion), encoded by WP_034578937.1.
- H+ [periplasm] + Hexadecanoate (n-C16:0) [periplasm] => H+ [cytosol] + Hexadecanoate (n-C16:0) [cytosol]. Hexadecanoate transport via proton symport, no gene assigned.
- Indole 3 acetaldehyde [cytosol] <=> Indole 3 acetaldehyde [extracellular space]. Indoleacetaldehyde transport  extracellular, no gene assigned.
- H+ [extracellular space] + L-Isoleucine [extracellular space] <=> H+ [cytosol] + L-Isoleucine [cytosol]. L isoleucine reversible transport via proton symport, encoded by WP_019133431.1 or WP_019134371.1.
- H+ [extracellular space] + L-Leucine [extracellular space] <=> H+ [cytosol] + L-Leucine [cytosol]. L leucine reversible transport via proton symport, encoded by WP_019133431.1 or WP_019134371.1.
- ATP [cytosol] + H2O [cytosol] + Laminaribiose [extracellular space] => ADP [cytosol] + H+ [cytosol] + Phosphate [cytosol] + Laminaribiose [cytosol]. Laminoribiose transport via ABC-transporter, no gene assigned.
- L-Lysine [cytosol] + H+ [extracellular space] => H+ [cytosol] + L-Lysine [extracellular space]. L lysine transport out via proton antiport reversible, no gene assigned.
- L-Lactate [cytosol] + Sodium [cytosol] + 2 H+ [extracellular space] + L-Malate [extracellular space] => 2 H+ [cytosol] + L-Malate [cytosol] + L-Lactate [extracellular space] + Sodium [extracellular space]. Malate HNa lactate antiporter, encoded by WP_019133430.1.
- ATP [cytosol] + H2O [cytosol] + L-Methionine [extracellular space] => ADP [cytosol] + H+ [cytosol] + L-Methionine [cytosol] + Phosphate [cytosol]. L-methionine transport via ABC system, encoded by WP_019134670.1 and WP_019134671.1 and WP_019134672.1.
- ATP [cytosol] + H2O [cytosol] + L methionine R oxide [extracellular space] => ADP [cytosol] + H+ [cytosol] + Phosphate [cytosol] + L methionine R oxide [cytosol]. L methionine R oxide transport via ABC system, encoded by WP_019134670.1 and WP_019134671.1 and WP_019134672.1.
- Magnesium [extracellular space] => Magnesium [cytosol]. Magnesium transport in/out via permease (no H+), encoded by WP_019133256.1.
- H+ [extracellular space] + Nitrate [extracellular space] => H+ [cytosol] + Nitrate [cytosol]. Nitrate transport in via proton symport, no gene assigned.
- H+ [periplasm] + Octadecanoate (n-C18:0) [periplasm] => H+ [cytosol] + Octadecanoate (n-C18:0) [cytosol]. Octadecanoate transport via proton symport, no gene assigned.
- Phthiocerol dimycocerosate A (Mtb) [cytosol] => Phthiocerol dimycocerosate A (Mtb) [extracellular space]. Pdima translocase, no gene assigned.
- ATP [cytosol] + H2O [cytosol] + Phosphate [extracellular space] => ADP [cytosol] + H+ [cytosol] + 2 Phosphate [cytosol]. Phosphate transport via ABC system (EC 3.6.3.27), encoded by WP_081585097.1 or (WP_019133850.1 and WP_019133851.1 and WP_019133852.1 and WP_081585097.1).
- 3 Sodium [extracellular space] + Phosphate [extracellular space] => 3 Sodium [cytosol] + Phosphate [cytosol]. Phosphate transport in/out via three Na+ symporter, encoded by WP_019133822.1.
- ATP [cytosol] + H2O [cytosol] + Spermidine [extracellular space] => ADP [cytosol] + H+ [cytosol] + Phosphate [cytosol] + Spermidine [cytosol]. Spermidine transport via ABC system (EC 3.6.3.31), encoded by WP_019134038.1 and WP_019134039.1 and WP_019134040.1 and WP_034579528.1.
- ATP [cytosol] + H2O [cytosol] + Taurine [extracellular space] => ADP [cytosol] + H+ [cytosol] + Phosphate [cytosol] + Taurine [cytosol]. Taurine transport via ABC system (EC 3.6.3.36), encoded by WP_019134627.1 and WP_034579648.1 and WP_081585141.1.
- H+ [extracellular space] + Thymine [extracellular space] <=> H+ [cytosol] + Thymine [cytosol]. Thymine transport inout via proton symport, no gene assigned.
- Phosphoenolpyruvate [cytosol] + Trehalose [extracellular space] => Pyruvate [cytosol] + Alpha,alpha'-Trehalose 6-phosphate [cytosol]. Trehalose transport via PEP:Pyr PTS (EC 2.7.1.69), no gene assigned.
- H+ [periplasm] + Tetradecanoate (n-C14:0) [periplasm] => H+ [cytosol] + Tetradecanoate (n-C14:0) [cytosol]. Tetradecanoate transport via proton symport, no gene assigned.
- H+ [extracellular space] + L-Tyrosine [extracellular space] <=> H+ [cytosol] + L-Tyrosine [cytosol]. L tyrosine reversible transport via proton symport, no gene assigned.
- H+ [extracellular space] + L-Valine [extracellular space] <=> H+ [cytosol] + L-Valine [cytosol]. L valine reversible transport via proton symport, encoded by WP_019133431.1 or WP_019134371.1.
- ATP [cytosol] + H2O [cytosol] + Xylotriose [extracellular space] => ADP [cytosol] + H+ [cytosol] + Phosphate [cytosol] + Xylotriose [cytosol]. Xylotriose ABC transport, no gene assigned.
- ATP [cytosol] + H2O [cytosol] + Xylobiose [extracellular space] => ADP [cytosol] + H+ [cytosol] + Phosphate [cytosol] + Xylobiose [cytosol]. Xylobiose ABC transport, no gene assigned.
- ATP [cytosol] + Calcium [cytosol] + H2O [cytosol] => ADP [cytosol] + H+ [cytosol] + Phosphate [cytosol] + Calcium [extracellular space]. Calcium efflux  via ABC system (EC 3.6.3, 3.6.3.8), encoded by WP_019133633.1.
- Calcium [extracellular space] + Citrate [extracellular space] + H+ [extracellular space] => Calcium [cytosol] + Citrate [cytosol] + H+ [cytosol]. Citrate transport in via Ca complex, encoded by WP_019134187.1.
- Citrate [extracellular space] + H+ [extracellular space] + Zinc [extracellular space] => Citrate [cytosol] + H+ [cytosol] + Zinc [cytosol]. Citrate transport in via Zn complex, no gene assigned.
- Zinc [cytosol] + H+ [extracellular space] + Potassium [extracellular space] => H+ [cytosol] + Potassium [cytosol] + Zinc [extracellular space]. Zinc transport out via antiport, encoded by WP_081585203.1.
- ATP [cytosol] + H2O [cytosol] + Co2+ [extracellular space] => ADP [cytosol] + Co2+ [cytosol] + H+ [cytosol] + Phosphate [cytosol]. Cobalt transport via ABC system, encoded by (WP_019134604.1 and WP_034579044.1) or (WP_019134689.1 and WP_019134690.1 and WP_034579977.1).
- Co2+ [cytosol] <=> Co2+ [extracellular space]. Cobalt (Co+2) transport via diffusion (extracellular to cytoplasm), no gene assigned.

Genes: WP_019133633.1, WP_019134631.1, WP_081585203.1, WP_019134187.1, WP_019134604.1, WP_034579044.1, WP_019134689.1, WP_019134690.1, WP_034579977.1, WP_019134549.1, WP_019134624.1, WP_034579091.1, WP_019133297.1, WP_019134167.1, WP_019133298.1, WP_019134051.1, WP_019134487.1, WP_019134488.1, WP_019134045.1, WP_019134046.1, WP_019134047.1, WP_019133398.1, WP_019134727.1, WP_019133424.1, WP_019134763.1, WP_034579687.1, WP_034578937.1, WP_019133431.1, WP_019134371.1, WP_019133430.1, WP_019134670.1, WP_019134671.1, WP_019134672.1, WP_019133256.1, WP_081585097.1, WP_019133850.1, WP_019133851.1, WP_019133852.1, WP_019133822.1, WP_019134038.1, WP_019134039.1, WP_019134040.1, WP_034579528.1, WP_019134627.1, WP_034579648.1, WP_081585141.1